Biosynthesis of unsaturated fatty acids in Oligotropha carboxidovorans (strain ATCC 49405 / DSM 1227 / OM5)
Subsystem of Path2Models BMID000000142708, a genome-scale metabolic model of Oligotropha carboxidovorans (strain ATCC 49405 / DSM 1227 / OM5). It holds 11 reactions and 19 genes.
The model assigns no subsystems; reactions are grouped by the KEGG pathway of their KEGG reaction, so a group may be only a fragment of its pathway. Arrows are two-way because the pipeline did not curate directions.

1. R07765 (MNXR1839_i), EC 1.3.1.93
   H(+) + NADH(2-) + (2E)-Octadecenoyl-[acp] <-> Octadecanoyl-[acyl-carrier protein] + NAD(+)  (intracellular)
   Genes: OCA5_c00350 or OCA5_c11800 or OCA5_c30840

2. R07764 (MNXR148_i), EC 4.2.1.134
   H2O + (2E)-Octadecenoyl-[acp] <-> 3-Hydroxyoctadecanoyl-[acp]  (intracellular)
   Genes: OCA5_c15580 or OCA5_c20580

3. R07763 (MNXR192_i), EC 1.1.1.100
   H(+) + 3-Oxostearoyl-[acp] + NADPH <-> 3-Hydroxyoctadecanoyl-[acp] + NADP(+)  (intracellular)
   Genes: OCA5_c10020 or OCA5_c16750

4. R07759 (MNXR60504_i), EC 1.1.1.-, 1.1.1.211, 1.1.1.330
   H(+) + 3-oxooctadecanoyl-CoA(4-) + NADPH <-> 3-hydroxyoctadecanoyl-CoA(4-) + NADP(+)  (intracellular)
   Genes: OCA5_c10020 or OCA5_c16750

5. R07760 (MNXR55317_i), EC 4.2.1.-, 4.2.1.134, 4.2.1.17, 4.2.1.74
   H2O + trans-2-octadecenoyl-CoA(4-) <-> 3-hydroxyoctadecanoyl-CoA(4-)  (intracellular)

6. R07762 (MNXR36453_i), EC 2.3.1.179, 2.3.1.199, 2.3.1.41
   CO(2) + 3-Oxostearoyl-[acp] + holo-[acyl-carrier protein] <-> carboxyacetyl-[acyl-carrier protein] + palmitoyl-[acyl-carrier protein]  (intracellular)
   Genes: OCA5_c15560 or OCA5_c15570 or OCA5_c15700 or OCA5_c16770 or OCA5_c00360

7. R07951 (MNXR44311_i), EC 4.2.1.-
   H2O + (2E,6Z,9Z,12Z,15Z,18Z)-Tetracosahexa-2,6,9,12,15,18-enoyl-CoA <-> (6Z,9Z,12Z,15Z,18Z)-3-Hydroxytetracosapenta-6,9,12,15,18-enoyl-CoA  (intracellular)
   Genes: OCA5_c27450

8. Palmitoyl-CoA hydrolase (MNXR1988_i), EC 3.1.2.2, 3.1.2.22
   H2O + palmitoyl-CoA <-> H(+) + palmitate + CoA  (intracellular)
   Genes: OCA5_c27440 or OCA5_c01780 or OCA5_c33660 or OCA5_c07430 or OCA5_c12970 or MetaCyc_GJPZ_2744_MONOMER

9. Stearoyl-CoA hydrolase (MNXR1990_i), EC 3.1.2.2, 3.1.2.20
   H2O + stearoyl-CoA(4-) <-> H(+) + CoA + stearate  (intracellular)
   Genes: OCA5_c01780 or OCA5_c33660

10. Oleoyl-CoA hydrolase (MNXR1991_i), EC 3.1.2.-, 3.1.2.2, 3.1.2.20
   H2O + oleoyl-CoA(4-) <-> H(+) + CoA + oleate  (intracellular)
   Genes: OCA5_c01780 or OCA5_c33660

11. R07935 (MNXR44302_i), EC 4.2.1.-, 4.2.1.74
   H2O + (2E,6Z,9Z,12Z,15Z,18Z,21Z)-Tetracosahepta-2,6,9,12,15,18,21-enoyl- CoA <-> (6Z,9Z,12Z,15Z,18Z,21Z)-3-Hydroxytetracosahexa-6,9,12,15,18,21- enoyl-CoA  (intracellular)
   Genes: OCA5_c27450

Genes: OCA5_c00350, OCA5_c11800, OCA5_c30840, OCA5_c15580, OCA5_c20580, OCA5_c15560, OCA5_c15570, OCA5_c15700, OCA5_c16770, OCA5_c00360, OCA5_c10020, OCA5_c16750, OCA5_c27450, OCA5_c27440, OCA5_c01780, OCA5_c33660, OCA5_c07430, OCA5_c12970, MetaCyc_GJPZ_2744_MONOMER